Pathway: Vitamin B6 metabolism - Bacillus sp. BS34A
KEGG pathway bacl00750
Organism: Bacillus sp. BS34A (Prokaryotes > Bacteria > Bacilli > Bacillus)
Projected from a reference pathway through KEGG orthologs, so not all of it need apply to this organism.
Class: Metabolism > Metabolism of cofactors and vitamins

[Reactions]
* 2-Oxo-3-hydroxy-4-phosphobutanoate <=> O-Phospho-4-hydroxy-L-threonine. O-Phospho-4-hydroxy-L-threonine + 2-Oxoglutarate <=> 2-Oxo-3-hydroxy-4-phosphobutanoate + L-Glutamate (R05085, EC 2.6.1.52). Catalysed by phosphoserine aminotransferase: serC (BS34A_11180).
* D-Ribose 5-phosphate + D-Glyceraldehyde 3-phosphate + L-Glutamine => Pyridoxal phosphate. D-Ribose 5-phosphate + D-Glyceraldehyde 3-phosphate + L-Glutamine <=> Pyridoxal phosphate + L-Glutamate + 3 H2O + Orthophosphate (R10089, EC 4.3.3.6). Catalysed by pyridoxal 5'-phosphate synthase pdxS subunit: yaaD (BS34A_00170); pyridoxal 5'-phosphate synthase pdxT subunit: yaaE (BS34A_00180).
* O-Phospho-4-hydroxy-L-threonine => 4-Hydroxy-L-threonine. O-Phospho-4-hydroxy-L-threonine + H2O <=> 4-Hydroxy-L-threonine + Orthophosphate (R05086, EC 4.2.3.1). Catalysed by threonine synthase: thrC (BS34A_35210).
* Pyridoxal => Pyridoxal phosphate. ATP + Pyridoxal <=> ADP + Pyridoxal phosphate (R00174, EC 2.7.1.35). Catalysed by pyridoxine kinase: thiD (BS34A_41200).
* Pyridoxine => Pyridoxine phosphate. ATP + Pyridoxine <=> ADP + Pyridoxine phosphate (R01909, EC 2.7.1.35). Catalysed by pyridoxine kinase: thiD.
* Pyridoxamine => Pyridoxamine phosphate. ATP + Pyridoxamine <=> ADP + Pyridoxamine phosphate (R02493, EC 2.7.1.35). Catalysed by pyridoxine kinase: thiD.

[Modules complete in this genome]
* Pyridoxal phosphate biosynthesis, R5P + glyceraldehyde-3P + glutamine => pyridoxal-P (M00916)
